One subsystem of S83_minglc_871_04-11-2021 (andreas-wagner-uzh/community-assembly-2022), a genome-scale metabolic model of an organism or community that the file does not name: 3 reactions.
The model file names no subsystems; reactions are grouped by the subsystem or pathway that their identifiers have in BiGG, VMH, KEGG or MetaCyc, so a group may be only a fragment of its pathway.

1. (1S,2R)-1-C-(indol-3-yl)glycerol 3-phosphate
   3ig3p => Glyceraldehyde3-phosphate + indole  (cytosol)

2. Chorismate pyruvate-lyase (amino-accepting)
   NH3 + chor => H2O + Pyruvate + anth  (cytosol)

3. 3-Dehydroshikimate hydro-lyase
   3dhsk <=> H2O + Protocatechuate  (cytosol)

Subsystem: Phenylalanine, tyrosine and tryptophan biosynthesis